Lipopolysaccharide Biosynthesis / Recycling in Blattabacterium sp. (Cryptocercus punctulatus) str. Cpu
Subsystem of KBase model GCF_000236405.1, a genome-scale metabolic model of Blattabacterium sp. (Cryptocercus punctulatus) str. Cpu. It holds 10 reactions.
The model file names no subsystems; reactions are grouped by the subsystem or pathway that their identifiers have in BiGG, VMH, KEGG or MetaCyc, so a group may be only a fragment of its pathway.

reaction | equation | compartment | EC | gene rule | PMID
LPS heptose kinase I (LPS core synthesis) | ATP + heptosyl-heptosyl-kdo2-lipidA => ADP + 4 H+ + phospho-heptosyl-heptosyl-kdo2-lipidA | cytosol | - | - | -
heptosyltransferase III (LPS core synthesis) | ADP-L-glycero-D-manno-heptose + phospho-heptosyl-heptosyl-kdo2-lipidA => ADP + heptosyl-phospho-heptosyl-heptosyl-kdo2-lipidA | cytosol | - | - | -
LPS heptose kinase II (LPS core synthesis) | ATP + heptosyl-phospho-heptosyl-heptosyl-kdo2-lipidA => ADP + H+ + phospho-heptosyl-phospho-heptosyl-heptosyl-kdo2-lipidA | cytosol | - | - | -
3-deoxy-D-manno-octulosonic acid transferase III (LPS core biosynthesis) | CMP-KDO + phospho-heptosyl-phospho-heptosyl-heptosyl-kdo2-lipidA => CMP + H+ + kdo-phospho-heptosyl-phospho-heptosyl-heptosyl-kdo2-lipidA | cytosol | - | - | -
rhamnosyltransferase I (LPS core biosynthesis) | 4 H+ + dTDP-rhamnose + kdo-phospho-heptosyl-phospho-heptosyl-heptosyl-kdo2-lipidA => dTDP + inner core oligosaccharide lipid A | cytosol | - | - | -
glucosyltransferase I (LPS core synthesis) | UDP-glucose + inner core oligosaccharide lipid A => UDP + 4 H+ + glucosyl-inner core oligosaccharide lipid A | cytosol | - | - | -
galactosyltransferase I (LPS core synthesis) | UDP-glucose + glucosyl-inner core oligosaccharide lipid A => UDP + galactosyl-glucosyl-inner core oligosaccharide lipid A | cytosol | - | - | -
glucosyltransferase II (LPS core synthesis) | UDP-glucose + galactosyl-glucosyl-inner core oligosaccharide lipid A => UDP + glucosyl-galactosyl-glucosyl-inner core oligosaccharide lipid A | cytosol | - | - | -
glucosyltransferase III (LPS core synthesis) | UDP-glucose + glucosyl-galactosyl-glucosyl-inner core oligosaccharide lipid A => UDP + glucosyl-glucosyl-galactosyl-glucosyl-inner core oligosaccharide lipid A | cytosol | - | - | -
heptosyltransferase IV (LPS core synthesis) | ADP-L-glycero-D-manno-heptose + glucosyl-glucosyl-galactosyl-glucosyl-inner core oligosaccharide lipid A => ADP + core oligosaccharide lipid A | cytosol | - | - | -